One subsystem of SRR9274690.asm1 (Gibbons-Lab/2021_microbiome_course_data), a genome-scale metabolic model of an organism or community that the file does not name: 12 reactions and 9 genes.
The model file names no subsystems; reactions are grouped by the subsystem or pathway that their identifiers have in BiGG, VMH, KEGG or MetaCyc, so a group may be only a fragment of its pathway.

reaction | equation | compartment | EC | gene rule | PMID
DGTP:pyruvate 2-O-phosphotransferase, cytosol | DGDP + H+ + Phosphoenolpyruvate → DGTP + Pyruvate | cytosol | 2.7.1.40 | k141_65_58 | -
ANTDR | ATP + Reduced FMN → DATP + FMN C17H19N4O9P + H2O | cytosol | - | k141_83_194 | -
AP3S | ADP + ATP + 4 H+ → P1,P3-Bis(5-adenosyl) triphosphate + Diphosphate | cytosol | - | k141_83_303 | -
TPHAP | H2O + P1,P3-Bis(5-adenosyl) triphosphate → ADP + AMP + 5 H+ | cytosol | - | - | -
ATAH_1 | Allantoate + H2O ⇌ (-)-Ureidoglycolate + Urea | cytosol | - | - | -
Deoxyguanosine kinase | ATP + Deoxyguanosine → ADP + DGMP + H+ | cytosol | 2.7.1.113, 2.7.1.145, 2.7.1.74 | k141_83_60 | -
GDPDPKE | ATP + GTP + 6 H+ → AMP + PppGpp | cytosol | - | k141_60_108 or k141_60_141 | -
GDTPR | H2O + PppGpp → 8 H+ + Phosphate + Guanosine 3',5'-bis(diphosphate) | cytosol | - | k141_60_108 or k141_65_27 | -
PPGPPDPE | H2O + PppGpp → GTP + 7 H+ + Diphosphate | cytosol | - | k141_60_141 | -
Ribosylpyrimidine nucleosidase | Guanosine + H2O → Guanine + D-Ribose | cytosol | 3.2.2.1, 3.2.2.8 | k141_42_66 or k141_83_30 | -
RNTR2_2 | Reduced FMN + GTP → DGTP + FMN C17H19N4O9P + H2O | cytosol | - | k141_83_194 | -
DATP:pyruvate O2-phosphotransferase Purine metabolism EC:2.7.1.40 | DADP + H+ + Phosphoenolpyruvate → DATP + Pyruvate | cytosol | 2.7.1.40 | k141_65_58 | -

Subsystem: Purine metabolism